One subsystem of 2702.499 (emmamglass/bacterialvaginosis_interactions), a genome-scale metabolic model of Gardnerella vaginalis: 12 reactions and 12 genes.
The model file names no subsystems; reactions are grouped by the subsystem or pathway that their identifiers have in BiGG, VMH, KEGG or MetaCyc, so a group may be only a fragment of its pathway.
Gene identifiers with a prefix, such as blo:BL0493, appear to be sequence matches in KEGG and can belong to other species.

1. Aspartate Kinase, EC 2.7.2.4
   L-Aspartate + ATP ⇌ 4-Phospho-L-aspartate + ADP  (cytosol)
   Genes: blo:BL0493 or gvg:HMPREF0421_20042

2. Aspartate-Semialdehyde Dehydrogenase, EC 1.2.1.11
   NADPH + H+ + 4-Phospho-L-aspartate ⇌ NADP + Phosphate + L-Aspartate4-semialdehyde  (cytosol)
   Genes: kci:CKCE_0405 or gvg:HMPREF0421_20040

3. Homoserine Dehydrogenase, EC 1.1.1.3
   L-Homoserine + NAD ⇌ L-Aspartate4-semialdehyde + NADH + H+  (cytosol)
   Genes: gvg:HMPREF0421_20315

4. Homoserine Dehydrogenase, EC 1.1.1.3
   NADP + L-Homoserine ⇌ NADPH + H+ + L-Aspartate4-semialdehyde  (cytosol)
   Genes: gvg:HMPREF0421_20315

5. Creatine amidinohydrolase, EC 3.5.3.3
   Creatine + H2O → Urea + Sarcosine  (cytosol)
   Genes: bph:Bphy_6284

6. ATP:L-homoserine O-phosphotransferase, EC 2.7.1.39
   ATP + L-Homoserine → O-Phospho-L-homoserine + ADP + H+  (cytosol)
   Genes: gvh:HMPREF9231_1047 or gvg:HMPREF0421_20316

7. O-Phospho-L-homoserine phospho-lyase (adding water), EC 4.2.3.1, 4.2.99.2
   H2O + O-Phospho-L-homoserine → L-Threonine + Phosphate  (cytosol)
   Genes: gvh:HMPREF9231_0704

8. L-O-Phosphoserine phosphohydrolase, EC 3.1.3.3
   phosphoserine + H2O → Phosphate + L-Serine  (cytosol)
   Genes: gvg:HMPREF0421_20795

9. L-Serine Ammonia-Lyase, EC 4.2.1.13, 4.3.1.17, 4.3.1.19
   L-Serine → Pyruvate + NH3  (cytosol)
   Genes: gvg:HMPREF0421_20456

10. Threonine Aldolase, EC 2.1.2.1
   L-Serine + Tetrahydrofolate ⇌ H2O + Glycine + 5-10-Methylenetetrahydrofolate  (cytosol)

11. L-Serine Hydro-Lyase [Adding 1-C-(Indol-3-Yl)Glycerol 3-Phosphate; L-Tryptophan And Glyceraldehyde-3-Phosphate-Forming], EC 4.2.1.20
   Indoleglycerol phosphate + L-Serine ⇌ H2O + L-Tryptophan + Glyceraldehyde3-phosphate  (cytosol)

12. R09800, EC 3.5.4.44
   Ectoine + H2O ⇌ (2S)-2-acetamido-4-aminobutanoate  (cytosol)
   Genes: rsq:Rsph17025_3177

Subsystem: Glycine, serine and threonine metabolism